AGORA2 Campylobacter coli 2553: Glycerophospholipid metabolism
Organism: Campylobacter coli 2553
138 reactions and 36 genes.

reaction | equation | compartment | EC | gene rule | PMID
AHCYSNS: S-adenosylhomocysteine nucleosidase | S-Adenosyl-L-homocysteine + H2O → Adenine + S-Ribosyl-L-homocysteine | cytosol | 3.2.2.9 | - | -
AIHPDCOATA: 14-methyl-hexa-decanoyl-ACP[acyl-carrier-protein] transferase | 14-methyl-hexa-decanoyl-ACP + CoA ⇌ acyl carrier protein + fa12coa,Anteiso-C17:0 CoA Anteisoheptadecanoyl-CoA | cytosol | 2.3.1.180 | CCO106_RS02460 or fabD | -
2MBCOATA: 2-methylbutanoyl-CoA[acyl-carrier-protein] transferase | 2-methylbutanoyl-CoA(4-) + acyl carrier protein ⇌ 2-methylbutanoyl-ACP,2-methylbutyryl-ACP + CoA | cytosol | 2.3.1.180 | CCO106_RS02460 or fabD | -
AIPDCOATA: 12-methyl-tetra-decanoyl-ACP[acyl-carrier-protein] transferase | 12-methyl-tetra-decanoyl-ACP + CoA ⇌ acyl carrier protein + fa4coa,Anteiso-C15:0 CoA Anteisopentadecanoyl-CoA | cytosol | 2.3.1.180 | CCO106_RS02460 or fabD | -
IBCOATA: 2-methylpropionyl-CoA[acyl-carrier-protein] transferase | acyl carrier protein + isobutyryl-CoA(4-) ⇌ 2-methylpropionyl-ACP,isobutyryl-ACP + CoA | cytosol | 2.3.1.180 | CCO106_RS02460 or fabD | -
IHDCOATA: 14-methyl-pentadecanoyl-ACP[acyl-carrier-protein] transferase | 14-methyl-pentadecanoyl-ACP + CoA ⇌ acyl carrier protein + fa6coa,Iso-C16:0 CoA Isohexadecanoyl-CoA | cytosol | 2.3.1.180 | CCO106_RS02460 or fabD | -
IHPDCOATA: 15-methyl-hexa-decanoyl-ACP[acyl-carrier-protein] transferase | 15-methyl-hexa-decanoyl-ACP + CoA ⇌ acyl carrier protein + fa11coa, Iso-C17:0 CoA Isoheptadecanoyl-CoA | cytosol | 2.3.1.180 | CCO106_RS02460 or fabD | -
IPDCOATA: 13-methyl-tetra-decanoyl-ACP[acyl-carrier-protein] transferase | 13-methyl-tetra-decanoyl-ACP + CoA ⇌ acyl carrier protein + fa3coa,Iso-C15:0 CoA Isopentadecanoyl-CoA | cytosol | 2.3.1.180 | fabD or CCO106_RS02460 | -
ITDCOATA: 12-methyl-tridecanoyl-ACP[acyl-carrier-protein] transferase | 12-methyl-tridecanoyl-ACP + CoA ⇌ acyl carrier protein + fa1coa,Iso-C14:0 CoA Isotetradecanoyl-CoA | cytosol | 2.3.1.180 | CCO106_RS02460 or fabD | -
IVCOATA: 3-methylbutanoyl-CoA[acyl-carrier-protein] transferase | acyl carrier protein + Isovaleryl-CoA ⇌ 3-methylbutanoyl-ACP,isovaleryl-ACP + CoA | cytosol | 2.3.1.180 | fabD or CCO106_RS02460 | -
MACPMT: Malonyl CoAacyl carrier protein S malonyltransferase | acyl carrier protein + Malonyl-CoA → CoA + Malonyl-[acyl-carrier protein] | cytosol | - | CCO106_RS02460 or fabD | -
PMTCOATA: hexadecanoyl-ACP[acyl-carrier-protein] transferase | CoA + Palmitoyl-ACP (n-C16:0ACP) ⇌ acyl carrier protein + Palmitoyl-CoA (n-C16:0CoA) | cytosol | 2.3.1.180 | CCO106_RS02460 or fabD | -
STCOATA: stearyl-ACP[acyl-carrier-protein] transferase | CoA + Octadecanoyl-ACP (n-C18:0ACP) ⇌ acyl carrier protein + Stearoyl-CoA (n-C18:0CoA) | cytosol | 2.3.1.180 | fabD or CCO106_RS02460 | -
TDCOATA: tetradecanoyl-ACP[acyl-carrier-protein] transferase | CoA + Myristoyl-ACP (n-C14:0ACP) ⇌ acyl carrier protein + Tetradecanoyl-CoA (n-C14:0CoA) | cytosol | 2.3.1.180 | CCO106_RS02460 or fabD | -
ACOAAGPAT140: myristoyl-1-acylglycerol-3-phosphate O-acyltransferase | 1-tetradecanoyl-sn-glycerol 3-phosphate + Tetradecanoyl-CoA (n-C14:0CoA) → CoA + 1,2-ditetradecanoyl-sn-glycerol 3-phosphate | cytosol | 2.3.1.51 | FOC43_RS04850 or CCO106_RS06715 | -
DASYN140: CDP-diacylglycerol synthetase (n-C14:0) | CTP + H+ + 1,2-ditetradecanoyl-sn-glycerol 3-phosphate → CDP-1,2-ditetradecanoylglycerol + Diphosphate | cytosol | 2.7.7.41 | CCO106_RS09055 or WP_002780542.1 | -
PGSA140: Phosphatidylglycerol synthase (n-C14:0) | CDP-1,2-ditetradecanoylglycerol + Glycerol 3-phosphate → CMP + H+ + Phosphatidylglycerophosphate (ditetradecanoyl, n-C14:0) | cytosol | 2.7.8.5 | CCO106_RS02240 or pgsA | -
PGPP140: phosphatidylglycerol phosphate phosphatase (n-C14:0) | H2O + Phosphatidylglycerophosphate (ditetradecanoyl, n-C14:0) → Phosphatidylglycerol (ditetradecanoyl, n-C14:0) + phosphate | cytosol | 3.1.3.27 | FOC43_RS08120 or CCO106_RS08380 | -
PSSA140: Phosphatidylserine syntase (n-C14:0) | CDP-1,2-ditetradecanoylglycerol + L-serine → CMP + H+ + phosphatidylserine (ditetradecanoyl, n-C14:0) | cytosol | 2.7.8.8 | CCO106_RS05790 or pssA | -
PSD140: Phosphatidylserine decarboxylase (n-C14:0) | H+ + phosphatidylserine (ditetradecanoyl, n-C14:0) → CO2 + phosphatidylethanolamine (ditetradecanoyl, n-C14:0) | cytosol | 4.1.1.65 | FOC43_RS03415 or WP_002790132.1 or CCO106_RS03605 | -
ACOAAGPAT180: stearoyl-1-acylglycerol-3-phosphate O-acyltransferase | 1-octadecanoyl-sn-glycerol 3-phosphate + Stearoyl-CoA (n-C18:0CoA) → CoA + 1,2-dioctadecanoyl-sn-glycerol 3-phosphate | cytosol | 2.3.1.51 | CCO106_RS06715 or FOC43_RS04850 | -
DASYN180: CDP-diacylglycerol synthetase (n-C18:0) | CTP + H+ + 1,2-dioctadecanoyl-sn-glycerol 3-phosphate → CDP-1,2-dioctadecanoylglycerol + Diphosphate | cytosol | 2.7.7.41 | CCO106_RS09055 or WP_002780542.1 | -
PGSA180: Phosphatidylglycerol synthase (n-C18:0) | CDP-1,2-dioctadecanoylglycerol + Glycerol 3-phosphate → CMP + H+ + Phosphatidylglycerophosphate (dioctadecanoyl, n-C18:0) | cytosol | 2.7.8.5 | pgsA or CCO106_RS02240 | -
PGPP180: phosphatidylglycerol phosphate phosphatase (n-C18:0) | H2O + Phosphatidylglycerophosphate (dioctadecanoyl, n-C18:0) → Phosphatidylglycerol (dioctadecanoyl, n-C18:0) + phosphate | cytosol | 3.1.3.27 | CCO106_RS08380 or FOC43_RS08120 | -
CLPNS180: stearoyl-cardiolipin synthase | 2 Phosphatidylglycerol (dioctadecanoyl, n-C18:0) ⇌ cardiolipin (tetraoctadecanoyl, n-C18:0) + Glycerol | cytosol | 2.7.8.- | - | -
CLPNSAI17: anteisoheptadecanoyl-cardiolipin synthase | 2 Phosphatidylglycerol (14-methyl-hexadecanoyl, anteiso-C17) ⇌ cardiolipin (14-methyl-hexadecanoyl, anteiso-C17) + Glycerol | cytosol | 2.7.8.- | - | -
CLPNSI17: isoheptadecanoyl-cardiolipin synthase | 2 Phosphatidylglycerol (15-methyl-hexadecanoyl, iso-C17) ⇌ cardiolipin (15-methyl-hexadecanoyl, iso-C17) + Glycerol | cytosol | 2.7.8.- | - | -
PSSA180: Phosphatidylserine syntase (n-C18:0) | CDP-1,2-dioctadecanoylglycerol + L-serine → CMP + H+ + phosphatidylserine (dioctadecanoyl, n-C18:0) | cytosol | 2.7.8.8 | CCO106_RS05790 or pssA | -
PSD180: Phosphatidylserine decarboxylase (n-C18:0) | H+ + phosphatidylserine (dioctadecanoyl, n-C18:0) → CO2 + phosphatidylethanolamine (dioctadecanoyl, n-C18:0) | cytosol | 4.1.1.65 | CCO106_RS03605 or WP_002790132.1 or FOC43_RS03415 | -
ACOAAGPAT160: palmitoyl-1-acylglycerol-3-phosphate O-acyltransferase | 1-hexadecanoyl-sn-glycerol 3-phosphate + Palmitoyl-CoA (n-C16:0CoA) → CoA + 1,2-dihexadecanoyl-sn-glycerol 3-phosphate | cytosol | 2.3.1.51 | FOC43_RS04850 or CCO106_RS06715 | -
DASYN160: CDP-diacylglycerol synthetase (n-C16:0) | CTP + H+ + 1,2-dihexadecanoyl-sn-glycerol 3-phosphate → CDP-1,2-dihexadecanoylglycerol + Diphosphate | cytosol | 2.7.7.41 | WP_002780542.1 or CCO106_RS09055 | -
PGSA160: Phosphatidylglycerol synthase (n-C16:0) | CDP-1,2-dihexadecanoylglycerol + Glycerol 3-phosphate → CMP + H+ + Phosphatidylglycerophosphate (dihexadecanoyl, n-C16:0) | cytosol | 2.7.8.5 | CCO106_RS02240 or pgsA | -
PGPP160: phosphatidylglycerol phosphate phosphatase (n-C16:0) | H2O + Phosphatidylglycerophosphate (dihexadecanoyl, n-C16:0) → Phosphatidylglycerol (dihexadecanoyl, n-C16:0) + phosphate | cytosol | 3.1.3.27 | CCO106_RS08380 or FOC43_RS08120 | -
PSSA160: Phosphatidylserine syntase (n-C16:0) | CDP-1,2-dihexadecanoylglycerol + L-serine → CMP + H+ + phosphatidylserine (dihexadecanoyl, n-C16:0) | cytosol | 2.7.8.8 | CCO106_RS05790 or pssA | -
PSD160: Phosphatidylserine decarboxylase (n-C16:0) | H+ + phosphatidylserine (dihexadecanoyl, n-C16:0) → CO2 + phosphatidylethanolamine (dihexadecanoyl, n-C16:0) | cytosol | 4.1.1.65 | CCO106_RS03605 or WP_002790132.1 or FOC43_RS03415 | -
ACOAAGPATI14: isotetradecanoyl-1-acylglycerol-3-phosphate O-acyltransferase | 1-isotetradecanoyl-sn-glycerol 3-phosphate (12-methyl-tridecanoyl, iso-C14) + fa1coa,Iso-C14:0 CoA Isotetradecanoyl-CoA → CoA + H+ + 1,2-diisotetradecanoyl-sn-glycerol 3-phosphate (12-methyl-tridecanoyl, iso-C14) | cytosol | 2.3.1.51 | CCO106_RS06715 or FOC43_RS04850 | -
DASYNI14: isotetradecanoyl-phosphatidate cytidylyltransferase | CTP + H+ + 1,2-diisotetradecanoyl-sn-glycerol 3-phosphate (12-methyl-tridecanoyl, iso-C14) → CDP-1,2-diisotetradecanoylglycerol (12-methyl-tridecanoyl, iso-C14) + Diphosphate | cytosol | 2.7.7.41 | CCO106_RS09055 or WP_002780542.1 | -
PGSAI14: isotetradecanoyl-CDPdiacylglycerolsn-glycerol-3-phosphate 3-phosphatidyltransferase | CDP-1,2-diisotetradecanoylglycerol (12-methyl-tridecanoyl, iso-C14) + Glycerol 3-phosphate → CMP + H+ + Phosphatidylglycerophosphate (12-methyltridecanoyl, iso-C14) | cytosol | 2.7.8.5 | pgsA or CCO106_RS02240 | -
PGPPI14: isotetradecanoyl-Phosphatidylglycerophosphate phosphohydrolase | H2O + Phosphatidylglycerophosphate (12-methyltridecanoyl, iso-C14) → Phosphatidylglycerol (12-methyltridecanoyl, iso-C14) + phosphate | cytosol | 3.1.3.27 | CCO106_RS08380 or FOC43_RS08120 | -
PSSAI14: isotetradecanoyl-CDPdiacylglycerol-serine O-phosphatidyltransferase | CDP-1,2-diisotetradecanoylglycerol (12-methyl-tridecanoyl, iso-C14) + L-serine → CMP + H+ + Phosphatidylserine (12-methyl-tridecanoyl, iso-C14) | cytosol | 2.7.8.8 | pssA or CCO106_RS05790 | -
PSDI14: isotetradecanoyl-phosphatidylserine decarboxylase | H+ + Phosphatidylserine (12-methyl-tridecanoyl, iso-C14) → CO2 + Phosphatidylethanolamine (12-methyl-tridecanoyl, iso-C14) | cytosol | 4.1.1.65 | FOC43_RS03415 or WP_002790132.1 or CCO106_RS03605 | -
G3PATI14: isotetradecanoyl-glycerol-3-phosphate O-acyltransferase | Glycerol 3-phosphate + H+ + fa1coa,Iso-C14:0 CoA Isotetradecanoyl-CoA → 1-isotetradecanoyl-sn-glycerol 3-phosphate (12-methyl-tridecanoyl, iso-C14) + CoA | cytosol | 2.3.1.15 | plsY or (CCO106_RS08200 and CCO106_RS03885) | -
ACOAAGPATI15: isopentadecanoyl-1-acylglycerol-3-phosphate O-acyltransferase | 1-isopentadecanoyl-sn-glycerol 3-phosphate (13-methyl-tetradecanoyl, iso-C15) + fa3coa,Iso-C15:0 CoA Isopentadecanoyl-CoA → CoA + H+ + 1,2-diisopentadecanoyl-sn-glycerol 3-phosphate (13-methyl-tetradecanoyl, iso-C15) | cytosol | 2.3.1.51 | CCO106_RS06715 or FOC43_RS04850 | -
DASYNI15: isopentadecanoyl-phosphatidate cytidylyltransferase | CTP + H+ + 1,2-diisopentadecanoyl-sn-glycerol 3-phosphate (13-methyl-tetradecanoyl, iso-C15) → CDP-1,2-diisopentadecanoylglycerol (13-methyl-tetradecanoyl, iso-C15) + Diphosphate | cytosol | 2.7.7.41 | WP_002780542.1 or CCO106_RS09055 | -
PGSAI15: isopentadecanoyl-CDPdiacylglycerolsn-glycerol-3-phosphate 3-phosphatidyltransferase | CDP-1,2-diisopentadecanoylglycerol (13-methyl-tetradecanoyl, iso-C15) + Glycerol 3-phosphate → CMP + H+ + Phosphatidylglycerophosphate (13-methyltetradecanoyl, iso-C15) | cytosol | 2.7.8.5 | pgsA or CCO106_RS02240 | -
PGPPI15: isopentadecanoyl-Phosphatidylglycerophosphate phosphohydrolase | H2O + Phosphatidylglycerophosphate (13-methyltetradecanoyl, iso-C15) → Phosphatidylglycerol (13-methyltetradecanoyl, iso-C15) + phosphate | cytosol | 3.1.3.27 | FOC43_RS08120 or CCO106_RS08380 | -
PSSAI15: isopentadecanoyl-CDPdiacylglycerol-serine O-phosphatidyltransferase | CDP-1,2-diisopentadecanoylglycerol (13-methyl-tetradecanoyl, iso-C15) + L-serine → CMP + H+ + Phosphatidylserine (13-methyl-tetradecanoyl, iso-C15) | cytosol | 2.7.8.8 | CCO106_RS05790 or pssA | -
PSDI15: isopentadecanoyl-phosphatidylserine decarboxylase | H+ + Phosphatidylserine (13-methyl-tetradecanoyl, iso-C15) → CO2 + Phosphatidylethanolamine (13-methyl-tetradecanoyl, iso-C15) | cytosol | 4.1.1.65 | CCO106_RS03605 or FOC43_RS03415 or WP_002790132.1 | -
G3PATI15: isopentadecanoyl-glycerol-3-phosphate O-acyltransferase | Glycerol 3-phosphate + H+ + fa3coa,Iso-C15:0 CoA Isopentadecanoyl-CoA → 1-isopentadecanoyl-sn-glycerol 3-phosphate (13-methyl-tetradecanoyl, iso-C15) + CoA | cytosol | 2.3.1.15 | plsY or (CCO106_RS08200 and CCO106_RS03885) | -
ACOAAGPATI17: isoheptadecanoyl-1-acylglycerol-3-phosphate O-acyltransferase | 1-isoheptadecanoyl-sn-glycerol 3-phosphate (15-methyl-hexadecanoyl, iso-C17) + fa11coa, Iso-C17:0 CoA Isoheptadecanoyl-CoA → CoA + 1,2-diisoheptadecanoyl-sn-glycerol 3-phosphate (15-methyl-hexadecanoyl, iso-C17) | cytosol | 2.3.1.51 | CCO106_RS06715 or FOC43_RS04850 | -
DASYNI17: isoheptadecanoyl-phosphatidate cytidylyltransferase | CTP + H+ + 1,2-diisoheptadecanoyl-sn-glycerol 3-phosphate (15-methyl-hexadecanoyl, iso-C17) → CDP-1,2-diisoheptadecanoylglycerol (15-methyl-hexadecanoyl, iso-C17) + Diphosphate | cytosol | 2.7.7.41 | WP_002780542.1 or CCO106_RS09055 | -
PGSAI17: isoheptadecanoyl-CDPdiacylglycerolsn-glycerol-3-phosphate 3-phosphatidyltransferase | CDP-1,2-diisoheptadecanoylglycerol (15-methyl-hexadecanoyl, iso-C17) + Glycerol 3-phosphate → CMP + H+ + Phosphatidylglycerophosphate (15-methyl-hexadecanoyl, iso-C17) | cytosol | 2.7.8.5 | CCO106_RS02240 or pgsA | -
PGPPI17: isoheptadecanoyl-Phosphatidylglycerophosphate phosphohydrolase | H2O + Phosphatidylglycerophosphate (15-methyl-hexadecanoyl, iso-C17) → Phosphatidylglycerol (15-methyl-hexadecanoyl, iso-C17) + phosphate | cytosol | 3.1.3.27 | FOC43_RS08120 or CCO106_RS08380 | -
PSSAI17: isoheptadecanoyl-CDPdiacylglycerol-serine O-phosphatidyltransferase | CDP-1,2-diisoheptadecanoylglycerol (15-methyl-hexadecanoyl, iso-C17) + L-serine → CMP + H+ + Phosphatidylserine (15-methyl-hexadecanoyl, iso-C17) | cytosol | 2.7.8.8 | CCO106_RS05790 or pssA | -
PSDI17: isoheptadecanoyl-phosphatidylserine decarboxylase | H+ + Phosphatidylserine (15-methyl-hexadecanoyl, iso-C17) → CO2 + Phosphatidylethanolamine (15-methyl-hexadecanoyl, iso-C17) | cytosol | 4.1.1.65 | FOC43_RS03415 or WP_002790132.1 or CCO106_RS03605 | -
G3PATI17: isoheptadecanoyl-glycerol-3-phosphate O-acyltransferase | Glycerol 3-phosphate + fa11coa, Iso-C17:0 CoA Isoheptadecanoyl-CoA → 1-isoheptadecanoyl-sn-glycerol 3-phosphate (15-methyl-hexadecanoyl, iso-C17) + CoA | cytosol | 2.3.1.15 | plsY or (CCO106_RS03885 and CCO106_RS08200) | -
ACOAAGPATI16: isohexadecanoyl-1-acylglycerol-3-phosphate O-acyltransferase | 1-isohexadecanoyl-sn-glycerol 3-phosphate (14-methyl-pentadecanoyl, iso-C16) + fa6coa,Iso-C16:0 CoA Isohexadecanoyl-CoA → CoA + H+ + 1,2-diisohexadecanoyl-sn-glycerol 3-phosphate (14-methyl-pentadecanoyl, iso-C16) | cytosol | 2.3.1.51 | CCO106_RS06715 or FOC43_RS04850 | -
DASYNI16: isohexadecanoyl-phosphatidate cytidylyltransferase | CTP + H+ + 1,2-diisohexadecanoyl-sn-glycerol 3-phosphate (14-methyl-pentadecanoyl, iso-C16) → CDP-1,2-diisohexadecanoylglycerol (14-methyl-pentadecanoyl, iso-C16) + Diphosphate | cytosol | 2.7.7.41 | WP_002780542.1 or CCO106_RS09055 | -
PGSAI16: isohexadecanoyl-CDPdiacylglycerolsn-glycerol-3-phosphate 3-phosphatidyltransferase | CDP-1,2-diisohexadecanoylglycerol (14-methyl-pentadecanoyl, iso-C16) + Glycerol 3-phosphate → CMP + H+ + Phosphatidylglycerophosphate (14-methylpentadecanoyl, iso-C16) | cytosol | 2.7.8.5 | CCO106_RS02240 or pgsA | -
PGPPI16: isohexadecanoyl-Phosphatidylglycerophosphate phosphohydrolase | H2O + Phosphatidylglycerophosphate (14-methylpentadecanoyl, iso-C16) → Phosphatidylglycerol (14-methylpentadecanoyl, iso-C16) + phosphate | cytosol | 3.1.3.27 | CCO106_RS08380 or FOC43_RS08120 | -
PSSAI16: isohexadecanoyl-CDPdiacylglycerol-serine O-phosphatidyltransferase | CDP-1,2-diisohexadecanoylglycerol (14-methyl-pentadecanoyl, iso-C16) + L-serine → CMP + H+ + Phosphatidylserine (14-methyl-pentadecanoyl, iso-C16) | cytosol | 2.7.8.8 | CCO106_RS05790 or pssA | -
PSDI16: isohexadecanoyl-phosphatidylserine decarboxylase | H+ + Phosphatidylserine (14-methyl-pentadecanoyl, iso-C16) → CO2 + Phosphatidylethanolamine (14-methyl-pentadecanoyl, iso-C16) | cytosol | 4.1.1.65 | FOC43_RS03415 or WP_002790132.1 or CCO106_RS03605 | -
G3PATI16: isohexadecanoyl-glycerol-3-phosphate O-acyltransferase | Glycerol 3-phosphate + H+ + fa6coa,Iso-C16:0 CoA Isohexadecanoyl-CoA → 1-isohexadecanoyl-sn-glycerol 3-phosphate (14-methyl-pentadecanoyl, iso-C16) + CoA | cytosol | 2.3.1.15 | plsY or (CCO106_RS03885 and CCO106_RS08200) | -
ACOAAGPATAI15: anteisopentadecanoyl-1-acylglycerol-3-phosphate O-acyltransferase | 1-anteisopentadecanoyl-sn-glycerol 3-phosphate (12-methyl-tetradecanoyl, anteiso-C15) + fa4coa,Anteiso-C15:0 CoA Anteisopentadecanoyl-CoA → CoA + H+ + 1,2-dianteisopentadecanoyl-sn-glycerol 3-phosphate (12-methyl-tetradecanoyl, anteiso-C15) | cytosol | 2.3.1.51 | FOC43_RS04850 or CCO106_RS06715 | -
DASYNAI15: anteisopentadecanoyl-phosphatidate cytidylyltransferase | CTP + H+ + 1,2-dianteisopentadecanoyl-sn-glycerol 3-phosphate (12-methyl-tetradecanoyl, anteiso-C15) → CDP-1,2-dianteisopentadecanoylglycerol (12-methyl-tetradecanoyl, anteiso-C15) + Diphosphate | cytosol | 2.7.7.41 | CCO106_RS09055 or WP_002780542.1 | -
PGSAAI15: anteisopentadecanoyl-CDPdiacylglycerolsn-glycerol-3-phosphate 3-phosphatidyltransferase | CDP-1,2-dianteisopentadecanoylglycerol (12-methyl-tetradecanoyl, anteiso-C15) + Glycerol 3-phosphate → CMP + H+ + Phosphatidylglycerophosphate (12-methyl-tetradecanoyl, anteiso-C15) | cytosol | 2.7.8.5 | CCO106_RS02240 or pgsA | -
PGPPAI15: anteisopentadecanoyl-Phosphatidylglycerophosphate phosphohydrolase | H2O + Phosphatidylglycerophosphate (12-methyl-tetradecanoyl, anteiso-C15) → Phosphatidylglycerol (12-methyl-tetradecanoyl, anteiso-C15) + phosphate | cytosol | 3.1.3.27 | CCO106_RS08380 or FOC43_RS08120 | -
PSSAAI15: anteisopentadecanoyl-CDPdiacylglycerol-serine O-phosphatidyltransferase | CDP-1,2-dianteisopentadecanoylglycerol (12-methyl-tetradecanoyl, anteiso-C15) + L-serine → CMP + H+ + Phosphatidylserine (12-methyl-tetradecanoyl, anteiso-C15) | cytosol | 2.7.8.8 | CCO106_RS05790 or pssA | -
PSDAI15: anteisopentadecanoyl-phosphatidylserine decarboxylase | H+ + Phosphatidylserine (12-methyl-tetradecanoyl, anteiso-C15) → CO2 + Phosphatidylethanolamine (12-methyl-tetradecanoyl, anteiso-C15) | cytosol | 4.1.1.65 | WP_002790132.1 or FOC43_RS03415 or CCO106_RS03605 | -
G3PATAI15: anteisopentadecanoyl-glycerol-3-phosphate O-acyltransferase | fa4coa,Anteiso-C15:0 CoA Anteisopentadecanoyl-CoA + Glycerol 3-phosphate + H+ → 1-anteisopentadecanoyl-sn-glycerol 3-phosphate (12-methyl-tetradecanoyl, anteiso-C15) + CoA | cytosol | 2.3.1.15 | plsY or (CCO106_RS08200 and CCO106_RS03885) | -
ACOAAGPATAI17: anteisoheptadecanoyl-1-acylglycerol-3-phosphate O-acyltransferase | 1-anteisoheptadecanoyl-sn-glycerol 3-phosphate (14-methyl-hexadecanoyl, anteiso-C17) + fa12coa,Anteiso-C17:0 CoA Anteisoheptadecanoyl-CoA → CoA + 1,2-dianteisoheptadecanoyl-sn-glycerol 3-phosphate (14-methyl-hexadecanoyl, anteiso-C17) | cytosol | 2.3.1.51 | FOC43_RS04850 or CCO106_RS06715 | -
DASYNAI17: anteisoheptadecanoyl-phosphatidate cytidylyltransferase | CTP + H+ + 1,2-dianteisoheptadecanoyl-sn-glycerol 3-phosphate (14-methyl-hexadecanoyl, anteiso-C17) → CDP-1,2-dianteisoheptadecanoylglycerol (14-methyl-hexadecanoyl, anteiso-C17) + Diphosphate | cytosol | 2.7.7.41 | CCO106_RS09055 or WP_002780542.1 | -
PGSAAI17: anteisoheptadecanoyl-CDPdiacylglycerolsn-glycerol-3-phosphate 3-phosphatidyltransferase | CDP-1,2-dianteisoheptadecanoylglycerol (14-methyl-hexadecanoyl, anteiso-C17) + Glycerol 3-phosphate → CMP + H+ + Phosphatidylglycerophosphate (14-methyl-hexadecanoyl, anteiso-C17) | cytosol | 2.7.8.5 | CCO106_RS02240 or pgsA | -
PGPPAI17: anteisoheptadecanoyl-Phosphatidylglycerophosphate phosphohydrolase | H2O + Phosphatidylglycerophosphate (14-methyl-hexadecanoyl, anteiso-C17) → Phosphatidylglycerol (14-methyl-hexadecanoyl, anteiso-C17) + phosphate | cytosol | 3.1.3.27 | CCO106_RS08380 or FOC43_RS08120 | -
PSSAAI17: anteisoheptadecanoyl-CDPdiacylglycerol-serine O-phosphatidyltransferase | CDP-1,2-dianteisoheptadecanoylglycerol (14-methyl-hexadecanoyl, anteiso-C17) + L-serine → CMP + H+ + Phosphatidylserine (14-methyl-hexadecanoyl, anteiso-C17) | cytosol | 2.7.8.8 | CCO106_RS05790 or pssA | -
PSDAI17: anteisoheptadecanoyl-phosphatidylserine decarboxylase | H+ + Phosphatidylserine (14-methyl-hexadecanoyl, anteiso-C17) → CO2 + Phosphatidylethanolamine (14-methyl-hexadecanoyl, anteiso-C17) | cytosol | 4.1.1.65 | CCO106_RS03605 or WP_002790132.1 or FOC43_RS03415 | -
G3PATAI17: anteisoheptadecanoyl-glycerol-3-phosphate O-acyltransferase | fa12coa,Anteiso-C17:0 CoA Anteisoheptadecanoyl-CoA + Glycerol 3-phosphate → 1-anteisoheptadecanoyl-sn-glycerol 3-phosphate (14-methyl-hexadecanoyl, anteiso-C17) + CoA | cytosol | 2.3.1.15 | plsY or (CCO106_RS03885 and CCO106_RS08200) | -
ALAAH: N-Acyl-L-amino-acid amidohydrolase | N-Acyl-L-amino acid + H2O ⇌ R total + H+ + L-2-Amino acid | cytosol | - | WP_002790174.1 | -
CHCOAL: 6-carboxyhexanoate-CoA ligase | ATP + CoA + Pimelate → AMP + Pimeloyl-CoA + Diphosphate | cytosol | 6.2.1.14 | - | -
CHOLDH: Choline dehydrogenase (NADP) | Choline + NADP+ ⇌ betaine aldehyde + H+ + NADPH | cytosol | - | WP_002789702.1 or CCO106_RS03715 | -
DAGK120: diacylglycerol kinase (n-C12:0) | 1,2-Diacyl-sn-glycerol (didodecanoyl, n-C12:0) + ATP → ADP + H+ + 1,2-didodecanoyl-sn-glycerol 3-phosphate | cytosol | 2.7.1.107 | WP_002790459.1 or CCO106_RS02945 | -
DASYN120: CDP-diacylglycerol synthetase (n-C12:0) | CTP + H+ + 1,2-didodecanoyl-sn-glycerol 3-phosphate → CDP-1,2-didodecanoylglycerol + Diphosphate | cytosol | 2.7.7.41 | CCO106_RS09055 or WP_002780542.1 | -
PGSA120: Phosphatidylglycerol synthase (n-C12:0) | CDP-1,2-didodecanoylglycerol + Glycerol 3-phosphate → CMP + H+ + Phosphatidylglycerophosphate (didodecanoyl, n-C12:0) | cytosol | 2.7.8.5 | CCO106_RS02240 or pgsA | -
PGPP120: phosphatidylglycerol phosphate phosphatase (n-C14:0) | H2O + Phosphatidylglycerophosphate (didodecanoyl, n-C12:0) → Phosphatidylglycerol (didodecanoyl, n-C12:0) + phosphate | cytosol | 3.1.3.27 | CCO106_RS08380 or FOC43_RS08120 | -
PSSA120: Phosphatidylserine syntase (n-C12:0) | CDP-1,2-didodecanoylglycerol + L-serine → CMP + H+ + phosphatidylserine (didodecanoyl, n-C12:0) | cytosol | 2.7.8.8 | CCO106_RS05790 or pssA | -
PSD120: Phosphatidylserine decarboxylase (n-C12:0) | H+ + phosphatidylserine (didodecanoyl, n-C12:0) → CO2 + phosphatidylethanolamine (didodecanoyl, n-C12:0) | cytosol | 4.1.1.65 | CCO106_RS03605 or FOC43_RS03415 or WP_002790132.1 | -
DAGK140: diacylglycerol kinase (n-C14:0) | 1,2-Diacyl-sn-glycerol (ditetradecanoyl, n-C14:0) + ATP → ADP + H+ + 1,2-ditetradecanoyl-sn-glycerol 3-phosphate | cytosol | 2.7.1.107 | WP_002790459.1 or CCO106_RS02945 | -
DAGK141: diacylglycerol kinase (n-C14:1) | 1,2-Diacyl-sn-glycerol (ditetradec-7-enoyl, n-C14:1) + ATP → ADP + H+ + 1,2-ditetradec-7-enoyl-sn-glycerol 3-phosphate | cytosol | 2.7.1.107 | CCO106_RS02945 or WP_002790459.1 | -
DASYN141: CDP-diacylglycerol synthetase (n-C14:1) | CTP + H+ + 1,2-ditetradec-7-enoyl-sn-glycerol 3-phosphate → CDP-1,2-ditetradec-7-enoylglycerol + Diphosphate | cytosol | 2.7.7.41 | WP_002780542.1 or CCO106_RS09055 | -
PGSA141: Phosphatidylglycerol synthase (n-C14:1) | CDP-1,2-ditetradec-7-enoylglycerol + Glycerol 3-phosphate → CMP + H+ + Phosphatidylglycerophosphate (ditetradec-7-enoyl, n-C14:1) | cytosol | 2.7.8.5 | CCO106_RS02240 or pgsA | -
PGPP141: phosphatidylglycerol phosphate phosphatase (n-C14:1) | H2O + Phosphatidylglycerophosphate (ditetradec-7-enoyl, n-C14:1) → Phosphatidylglycerol (ditetradec-7-enoyl, n-C14:1) + phosphate | cytosol | 3.1.3.27 | CCO106_RS08380 or FOC43_RS08120 | -
PSSA141: Phosphatidylserine syntase (n-C14:1) | CDP-1,2-ditetradec-7-enoylglycerol + L-serine → CMP + H+ + phosphatidylserine (ditetradec-7-enoyl, n-C14:1) | cytosol | 2.7.8.8 | CCO106_RS05790 or pssA | -
PSD141: Phosphatidylserine decarboxylase (n-C14:1) | H+ + phosphatidylserine (ditetradec-7-enoyl, n-C14:1) → CO2 + phosphatidylethanolamine (ditetradec-7-enoyl, n-C14:1) | cytosol | 4.1.1.65 | FOC43_RS03415 or WP_002790132.1 or CCO106_RS03605 | -
DAGK160: diacylglycerol kinase (n-C16:0) | 1,2-Diacyl-sn-glycerol (dihexadecanoyl, n-C16:0) + ATP → ADP + H+ + 1,2-dihexadecanoyl-sn-glycerol 3-phosphate | cytosol | 2.7.1.107 | WP_002790459.1 or CCO106_RS02945 | -
DAGK161: diacylglycerol kinase (n-C16:1) | 1,2-Diacyl-sn-glycerol (dihexadec-9-enoyl, n-C16:1) + ATP → ADP + H+ + 1,2-dihexadec-9-enoyl-sn-glycerol 3-phosphate | cytosol | 2.7.1.107 | CCO106_RS02945 or WP_002790459.1 | -
DASYN161: CDP-diacylglycerol synthetase (n-C16:1) | CTP + H+ + 1,2-dihexadec-9-enoyl-sn-glycerol 3-phosphate → CDP-1,2-dihexadec-9-enoylglycerol + Diphosphate | cytosol | 2.7.7.41 | CCO106_RS09055 or WP_002780542.1 | -
PGSA161: Phosphatidylglycerol synthase (n-C16:1) | CDP-1,2-dihexadec-9-enoylglycerol + Glycerol 3-phosphate → CMP + H+ + Phosphatidylglycerophosphate (dihexadec-9-enoyl, n-C16:1) | cytosol | 2.7.8.5 | CCO106_RS02240 or pgsA | -
PGPP161: phosphatidylglycerol phosphate phosphatase (n-C16:1) | H2O + Phosphatidylglycerophosphate (dihexadec-9-enoyl, n-C16:1) → Phosphatidylglycerol (dihexadec-9-enoyl, n-C16:1) + phosphate | cytosol | 3.1.3.27 | CCO106_RS08380 or FOC43_RS08120 | -
PSSA161: Phosphatidylserine syntase (n-C16:1) | CDP-1,2-dihexadec-9-enoylglycerol + L-serine → CMP + H+ + phosphatidylserine (dihexadec-9-enoyl, n-C16:1) | cytosol | 2.7.8.8 | CCO106_RS05790 or pssA | -
PSD161: Phosphatidylserine decarboxylase (n-C16:1) | H+ + phosphatidylserine (dihexadec-9-enoyl, n-C16:1) → CO2 + phosphatidylethanolamine (dihexadec-9enoyl, n-C16:1) | cytosol | 4.1.1.65 | WP_002790132.1 or FOC43_RS03415 or CCO106_RS03605 | -
DAGK180: diacylglycerol kinase (n-C18:0) | 1,2-Diacyl-sn-glycerol (dioctadecanoyl, n-C18:0) + ATP → ADP + H+ + 1,2-dioctadecanoyl-sn-glycerol 3-phosphate | cytosol | 2.7.1.107 | WP_002790459.1 or CCO106_RS02945 | -
DAGK181: diacylglycerol kinase (n-C18:1) | 1,2-Diacyl-sn-glycerol (dioctadec-11-enoyl, n-C18:1) + ATP → ADP + H+ + 1,2-dioctadec-11-enoyl-sn-glycerol 3-phosphate | cytosol | 2.7.1.107 | WP_002790459.1 or CCO106_RS02945 | -
DASYN181: CDP-diacylglycerol synthetase (n-C18:1) | CTP + H+ + 1,2-dioctadec-11-enoyl-sn-glycerol 3-phosphate → CDP-1,2-dioctadec-11-enoylglycerol + Diphosphate | cytosol | 2.7.7.41 | WP_002780542.1 or CCO106_RS09055 | -
PGSA181: Phosphatidylglycerol synthase (n-C18:1) | CDP-1,2-dioctadec-11-enoylglycerol + Glycerol 3-phosphate → CMP + H+ + Phosphatidylglycerophosphate (dioctadec-11-enoyl, n-C18:1) | cytosol | 2.7.8.5 | CCO106_RS02240 or pgsA | -
PGPP181: phosphatidylglycerol phosphate phosphatase (n-C18:1) | H2O + Phosphatidylglycerophosphate (dioctadec-11-enoyl, n-C18:1) → Phosphatidylglycerol (dioctadec-11-enoyl, n-C18:1) + phosphate | cytosol | 3.1.3.27 | CCO106_RS08380 or FOC43_RS08120 | -
PSSA181: Phosphatidylserine syntase (n-C18:1) | CDP-1,2-dioctadec-11-enoylglycerol + L-serine → CMP + H+ + phosphatidylserine (dioctadec-11-enoyl, n-C18:1) | cytosol | 2.7.8.8 | pssA or CCO106_RS05790 | -
PSD181: Phosphatidylserine decarboxylase (n-C18:1) | H+ + phosphatidylserine (dioctadec-11-enoyl, n-C18:1) → CO2 + phosphatidylethanolamine (dioctadec-11-enoyl, n-C18:1) | cytosol | 4.1.1.65 | CCO106_RS03605 or WP_002790132.1 or FOC43_RS03415 | -
EPCTX: Ethanolamine-Phosphate Cytidylyltransferase | (2-Aminoethyl)phosphonate + CTP + H+ → CMP-2-aminoethylphosphonate + Diphosphate | cytosol | 2.7.7.14 | CCO106_RS09310 | -
G3PAT120: glycerol-3-phosphate acyltransferase (C12:0) | Dodecanoyl-ACP (n-C12:0ACP) + Glycerol 3-phosphate → 1-acyl-sn-glycerol 3-phosphate(2-) + acyl carrier protein | cytosol | 2.3.1.15 | plsY or (CCO106_RS08200 and CCO106_RS03885) | -
AGPAT120: 1-tetradecanoyl-sn-glycerol 3-phosphate O-acyltransferase (n-C12:0) | 1-acyl-sn-glycerol 3-phosphate(2-) + Dodecanoyl-ACP (n-C12:0ACP) → acyl carrier protein + 1,2-didodecanoyl-sn-glycerol 3-phosphate | cytosol | 2.3.1.51 | CCO106_RS06715 or FOC43_RS04850 | -
G3PAT140: glycerol-3-phosphate acyltransferase (C14:0) | Glycerol 3-phosphate + Myristoyl-ACP (n-C14:0ACP) → 1-tetradecanoyl-sn-glycerol 3-phosphate + acyl carrier protein | cytosol | 2.3.1.15 | plsY or (CCO106_RS03885 and CCO106_RS08200) | -
AGPAT140: 1-tetradecanoyl-sn-glycerol 3-phosphate O-acyltransferase (n-C14:0) | 1-tetradecanoyl-sn-glycerol 3-phosphate + Myristoyl-ACP (n-C14:0ACP) → acyl carrier protein + 1,2-ditetradecanoyl-sn-glycerol 3-phosphate | cytosol | 2.3.1.51 | CCO106_RS06715 or FOC43_RS04850 | -
G3PAT141: glycerol-3-phosphate acyltransferase (C14:1) | Glycerol 3-phosphate + cis-tetradec-7-enoyl-[acyl-carrier protein] (n-C14:1) → 1-tetradec-7-enoyl-sn-glycerol 3-phosphate + acyl carrier protein | cytosol | 2.3.1.15 | plsY or (CCO106_RS08200 and CCO106_RS03885) | -
AGPAT141: 1-tetradec-7-enoyl-sn-glycerol 3-phosphate O-acyltransferase (n-C14:1) | 1-tetradec-7-enoyl-sn-glycerol 3-phosphate + cis-tetradec-7-enoyl-[acyl-carrier protein] (n-C14:1) → acyl carrier protein + 1,2-ditetradec-7-enoyl-sn-glycerol 3-phosphate | cytosol | 2.3.1.51 | CCO106_RS06715 or FOC43_RS04850 | -
G3PAT160: glycerol-3-phosphate acyltransferase (C16:0) | Glycerol 3-phosphate + Palmitoyl-ACP (n-C16:0ACP) → 1-hexadecanoyl-sn-glycerol 3-phosphate + acyl carrier protein | cytosol | 2.3.1.15 | plsY or (CCO106_RS08200 and CCO106_RS03885) | -
AGPAT160: 1-hexadecanoyl-sn-glycerol 3-phosphate O-acyltransferase (n-C16:0) | 1-hexadecanoyl-sn-glycerol 3-phosphate + Palmitoyl-ACP (n-C16:0ACP) → acyl carrier protein + 1,2-dihexadecanoyl-sn-glycerol 3-phosphate | cytosol | 2.3.1.51 | FOC43_RS04850 or CCO106_RS06715 | -
G3PAT161: glycerol-3-phosphate acyltransferase (C16:1) | Glycerol 3-phosphate + cis-hexadec-9-enoyl-[acyl-carrier protein] (n-C16:1) → 1-hexadec-9-enoyl-sn-glycerol 3-phosphate + acyl carrier protein | cytosol | 2.3.1.15 | plsY or (CCO106_RS08200 and CCO106_RS03885) | -
AGPAT161: 1-hexadec-7-enoyl-sn-glycerol 3-phosphate O-acyltransferase (n-C16:1) | 1-hexadec-9-enoyl-sn-glycerol 3-phosphate + cis-hexadec-9-enoyl-[acyl-carrier protein] (n-C16:1) → acyl carrier protein + 1,2-dihexadec-9-enoyl-sn-glycerol 3-phosphate | cytosol | 2.3.1.51 | FOC43_RS04850 or CCO106_RS06715 | -
G3PAT180: glycerol-3-phosphate acyltransferase (C18:0) | Glycerol 3-phosphate + Octadecanoyl-ACP (n-C18:0ACP) → 1-octadecanoyl-sn-glycerol 3-phosphate + acyl carrier protein | cytosol | 2.3.1.15 | plsY or (CCO106_RS08200 and CCO106_RS03885) | -
AGPAT180: 1-octadecanoyl-sn-glycerol 3-phosphate O-acyltransferase (n-C18:0) | 1-octadecanoyl-sn-glycerol 3-phosphate + Octadecanoyl-ACP (n-C18:0ACP) → acyl carrier protein + 1,2-dioctadecanoyl-sn-glycerol 3-phosphate | cytosol | 2.3.1.51 | CCO106_RS06715 or FOC43_RS04850 | -
G3PAT181: glycerol-3-phosphate acyltransferase (C18:1) | Glycerol 3-phosphate + cis-octadec-11-enoyl-[acyl-carrier protein] (n-C18:1) → 1-octadec-11-enoyl-sn-glycerol 3-phosphate + acyl carrier protein | cytosol | 2.3.1.15 | plsY or (CCO106_RS03885 and CCO106_RS08200) | -
AGPAT181: 1-octadec-7-enoyl-sn-glycerol 3-phosphate O-acyltransferase (n-C18:1) | 1-octadec-11-enoyl-sn-glycerol 3-phosphate + cis-octadec-11-enoyl-[acyl-carrier protein] (n-C18:1) → acyl carrier protein + 1,2-dioctadec-11-enoyl-sn-glycerol 3-phosphate | cytosol | 2.3.1.51 | FOC43_RS04850 or CCO106_RS06715 | -
G3PD1: Glycerol-3-Phosphate Dehydrogenase (NAD) | Glycerol 3-phosphate + NAD+ ⇌ Dihydroxyacetone phosphate + H+ + NADH | cytosol | 1.1.1.94 | CCO106_RS06230 or CCO106_RS06230 | -
GPOAT: Acyl-CoA:glycerone-phosphate O-acyltransferase | Acyl coenzyme A + Dihydroxyacetone phosphate ⇌ 1-acylglycerone 3-phosphate(2-) + CoA + H+ | cytosol | - | CCO106_RS08115 or WP_002789808.1 | -
G3PD2: glycerol-3-phosphate dehydrogenase (NADP) | Glycerol 3-phosphate + NADP+ → Dihydroxyacetone phosphate + H+ + NADPH | cytosol | 1.1.1.94 | CCO106_RS06230 or CCO106_RS06230 | -
G3PD5: glycerol-3-phosphate dehydrogenase (ubiquinone-8) | Glycerol 3-phosphate + Ubiquinone-8 → Dihydroxyacetone phosphate + Ubiquinol-8 | cytosol | 1.1.99.5 | FOC43_RS01685 | -
G3PD8i: glycerol 3 phosphate dehydrogenase FAD irreversible | FAD + Glycerol 3-phosphate → Dihydroxyacetone phosphate + FADH2 | cytosol | - | FOC43_RS01685 | -
HMR_0634: Phosphatidylcholine:Sterol O-Acyltransferase | cholesterol + Phosphatidylcholine → lysophosphatidylcholine + cholesterol ester | cytosol | 2.3.1.43 | CCO106_RS04495 or FOC43_RS05945 | -
LPCHOL23AM: Lysolecithin 2,3-acylmutase | 2-Acyl-Sn-Glycero-3-Phosphocholine ⇌ lysophosphatidylcholine | cytosol | - | glmM or CCO106_RS08685 or CCO106_RS09325 | -
IAHDGK: anteisoheptadecanoyl-Diacylglycerol kinase | 1,2-Dianteisoheptadecanoyl-sn-glycerol + ATP → ADP + H+ + 1,2-dianteisoheptadecanoyl-sn-glycerol 3-phosphate (14-methyl-hexadecanoyl, anteiso-C17) | cytosol | 2.7.1.107 | WP_002790459.1 or CCO106_RS02945 | -
IAPDGK: anteisopentadecanoyl-Diacylglycerol kinase | 1,2-Dianteisopentadecanoyl-sn-glycerol + ATP → ADP + H+ + 1,2-dianteisopentadecanoyl-sn-glycerol 3-phosphate (12-methyl-tetradecanoyl, anteiso-C15) | cytosol | 2.7.1.107 | WP_002790459.1 or CCO106_RS02945 | -
IHDGK: isoheptadecanoyl-Diacylglycerol kinase | 1,2-Diisoheptadecanoyl-sn-glycerol + ATP → ADP + H+ + 1,2-diisoheptadecanoyl-sn-glycerol 3-phosphate (15-methyl-hexadecanoyl, iso-C17) | cytosol | 2.7.1.107 | CCO106_RS02945 or WP_002790459.1 | -
IHXDGK: isohexadecanoyl-Diacylglycerol kinase | 1,2-Diisohexadecanoyl-sn-glycerol + ATP → ADP + H+ + 1,2-diisohexadecanoyl-sn-glycerol 3-phosphate (14-methyl-pentadecanoyl, iso-C16) | cytosol | 2.7.1.107 | WP_002790459.1 or CCO106_RS02945 | -
IPDGK: isopentadecanoyl-Diacylglycerol kinase | 1,2-Diisopentadecanoyl-sn-glycerol + ATP → ADP + H+ + 1,2-diisopentadecanoyl-sn-glycerol 3-phosphate (13-methyl-tetradecanoyl, iso-C15) | cytosol | 2.7.1.107 | CCO106_RS02945 or WP_002790459.1 | -
ITDGK: isotetradecanoyl-Diacylglycerol kinase | 1,2-Diisotetradecanoyl-sn-glycerol + ATP → ADP + H+ + 1,2-diisotetradecanoyl-sn-glycerol 3-phosphate (12-methyl-tridecanoyl, iso-C14) | cytosol | 2.7.1.107 | WP_002790459.1 or CCO106_RS02945 | -
MEAPCT: CTP:N-methylethanolamine-phosphate cytidylyltransferase | N-methylethanolaminium phosphate(1-) + CTP + H+ ⇌ CDP-N-methylethanolamine + Diphosphate | cytosol | - | CCO106_RS08395 | -
PETHCT: Phosphoethanolamine Cytidyltransferase | CTP + O-phosphonatoethanaminium(1-) + H+ → CDP-ethanolamine(1-) + Diphosphate | cytosol | 2.7.7.14 | CCO106_RS09310 | -
AGLPET: Alkyl Acylglycerol Phosphoethanolamine Transferase | 1-alkyl 2-acylglycerol + CDP-ethanolamine(1-) + H+ → 1-alkyl 2-acylglycerol 3-phosphoethanolamine + CMP + H2O | cytosol | - | CCO106_RS02155 or WP_002790542.1 | -